One subsystem of RAW264_7_without metabolites (mabouelkheirdepauw/modelwithoutmetabolites), a genome-scale metabolic model of Mus musculus: 26 reactions and 26 genes.

1. Isoleucine transaminase, EC 2.6.1.42
   2-Oxoglutarate + L-Isoleucine ⇌ (S)-3-Methyl-2-oxopentanoate + L-Glutamate  (cytoplasm)
   Genes: Bcat1

2. Leucine transaminase, EC 2.6.1.42, 2.6.1.6, 2.6.1.67
   2-Oxoglutarate + L-Leucine ⇌ 4-Methyl-2-oxopentanoate + L-Glutamate  (cytoplasm)
   Genes: Bcat1

3. Valine transaminase, EC 2.6.1.42, 2.6.1.6
   2-Oxoglutarate + L-Valine ⇌ 3-Methyl-2-oxobutanoate + L-Glutamate  (cytoplasm)
   Genes: Bcat1

4. Isoleucine transaminase  mitochondrial, EC 2.6.1.42
   2-Oxoglutarate + L-Isoleucine ⇌ (S)-3-Methyl-2-oxopentanoate + L-Glutamate  (mitochondrion)
   Genes: Bcat2

5. 2-oxoisovalerate dehydrogenase (acylating; 3-methyl-2-oxopentanoate), mitochondrial, EC 1.2.1, 1.2.1.25
   (S)-3-Methyl-2-oxopentanoate + CoA + NAD+ → 2-Methylbutanoyl-CoA + CO2 + NADH  (mitochondrion)
   Genes: (Dbt) and (Bckdhb and Bckdha) and (Dld) or (Dbt) and (Dld) and (Bckdhb and Bckdha)

6. 2-methylacyl-coa dehydrogenase, trans-2-Methylbut-2-enoyl-CoA forming, EC 1.3.99.3
   2-Methylbutanoyl-CoA + FAD → trans-2-Methylbut-2-enoyl-CoA + FADH2  (mitochondrion)
   Genes: (Acadsb) or (Acadm)

7. Enoyl-coa hydratase, 3-Hydroxy-2-methylbutyryl-CoA forming, EC 4.2.1.17
   trans-2-Methylbut-2-enoyl-CoA + H2O ⇌ (S)-3-Hydroxy-2-methylbutyryl-CoA  (mitochondrion)
   Genes: (Echs1) or (Hadha) and (Hadhb-ps)

8. (2S,3S)-3-hydroxy-2-methylbutanoyl-CoA:NAD+ oxidoreductase, EC 1.1.1.178, 1.1.1.35
   (S)-3-Hydroxy-2-methylbutyryl-CoA + NAD+ ⇌ 2-Methyl-3-acetoacetyl-CoA + H+ + NADH  (mitochondrion)
   Genes: Hsd17b10

9. Acetyl-CoA C-acyltransferase, EC 2.3.1.16, 2.3.1.9
   2-Methyl-3-acetoacetyl-CoA + CoA ⇌ Acetyl-CoA + Propanoyl-CoA  (mitochondrion)
   Genes: Acat1

10. Propionyl-CoA carboxylase, mitochondrial, EC 6.4.1.3
   ATP + Bicarbonate + Propanoyl-CoA → ADP + H+ + (S)-Methylmalonyl-CoA + Phosphate  (mitochondrion)
   Genes: Pccb and Pcca

11. Methylmalonyl-CoA epimerase/racemase, EC 5.1.99.1
   (R)-Methylmalonyl-CoA ⇌ (S)-Methylmalonyl-CoA  (mitochondrion)
   Genes: Mcee

12. Leucine transaminase  mitochondrial, EC 2.6.1.42, 2.6.1.6, 2.6.1.67
   2-Oxoglutarate + L-Leucine ⇌ 4-Methyl-2-oxopentanoate + L-Glutamate  (mitochondrion)
   Genes: Bcat2

13. 2-oxoisovalerate dehydrogenase (acylating; 4-methyl-2-oxopentaoate), mitochondrial, EC 1.2.1, 1.2.1.25
   4-Methyl-2-oxopentanoate + CoA + NAD+ → CO2 + Isovaleryl-CoA + NADH  (mitochondrion)
   Genes: (Dbt) and (Bckdhb and Bckdha) and (Dld) or (Dbt) and (Dld) and (Bckdhb and Bckdha)

14. Isovaleryl-coa dehydrogenase, EC 1.3.8.4, 1.3.8.7, 1.3.99.10
   FAD + Isovaleryl-CoA → 3-Methylbut-2-enoyl-CoA + FADH2  (mitochondrion)
   Genes: Ivd

15. Methylcrotonoyl-CoA carboxylase, mitochondrial, EC 6.4.1.4
   3-Methylbut-2-enoyl-CoA + ATP + Bicarbonate ⇌ 3-Methylglutaconyl-CoA + ADP + H+ + Phosphate  (mitochondrion)
   Genes: Mccc1 and Mccc2

16. Methylglutaconyl-coa hydratase, EC 4.2.1.18
   3-Methylglutaconyl-CoA + H2O ⇌ Hydroxymethylglutaryl-CoA  (mitochondrion)
   Genes: Auh

17. VALTAm
   2-Oxoglutarate + L-Valine ⇌ 3-Methyl-2-oxobutanoate + L-Glutamate  (mitochondrion)
   Genes: Bcat2

18. 2-oxoisovalerate dehydrogenase (acylating; 3-methyl-2-oxobutanoate), mitochondrial, EC 1.2.1.25
   3-Methyl-2-oxobutanoate + CoA + NAD+ → CO2 + Isobutyryl-CoA + NADH  (mitochondrion)
   Genes: (Dbt) and (Bckdhb and Bckdha) and (Dld) or (Dbt) and (Dld) and (Bckdhb and Bckdha)

19. 2-methylacyl-coa dehydrogenase, 2-Methylprop-2-enoyl-CoA forming, EC 1.3.8, 1.3.99.3
   FAD + Isobutyryl-CoA → 2-Methylprop-2-enoyl-CoA + FADH2  (mitochondrion)
   Genes: (Acadm) or (Acad8)

20. Enoyl-coa hydratase, 3-Hydroxyisobutyryl-CoA forming, EC 4.2.1.17
   2-Methylprop-2-enoyl-CoA + H2O ⇌ (S)-3-Hydroxyisobutyryl-CoA  (mitochondrion)
   Genes: (Echs1) or (Hadha) and (Hadhb-ps)

21. 3-hydroxyisobutyryl-CoA hydrolase, mitochondrial, EC 3.1.2.4
   (S)-3-Hydroxyisobutyryl-CoA + H2O → 3-Hydroxy-2-methylpropanoate + CoA + H+  (mitochondrion)

22. 3-hydroxyisobutyrate dehydrogenase, mitochondrial, EC 1.1.1.31
   3-Hydroxy-2-methylpropanoate + NAD+ ⇌ 2-Methyl-3-oxopropanoate + H+ + NADH  (mitochondrion)
   Genes: Hibadh

23. Methylmalonate-semialdehyde dehydrogenase, EC 1.2.1.27
   2-Methyl-3-oxopropanoate + CoA + NAD+ → CO2 + NADH + Propanoyl-CoA  (mitochondrion)
   Genes: Aldh6a1

24. Malonate-semialdehyde dehydrogenase (acetylating), mitochondrial, EC 1.2.1.18
   2-Methyl-3-oxopropanoate + CoA + NAD+ → H+ + (R)-Methylmalonyl-CoA + NADH  (mitochondrion)

25. Methylmalonyl-CoA mutase, EC 5.4.99.2
   (R)-Methylmalonyl-CoA ⇌ Succinyl-CoA  (mitochondrion)
   Genes: Mmut

26. 3-oxoacid CoA-transferase, EC 2.8.3.5
   Acetoacetate + Succinyl-CoA ⇌ Acetoacetyl-CoA + Succinate  (mitochondrion)
   Genes: (Oxct1) or (Oxct2b)

Genes: Acat1, Acadsb, Acadm, Ivd, Acad8, Echs1, Hadha, Hadhb-ps, Hsd17b10, Hibadh, Bcat1, Bcat2, Mccc1, Mccc2, Auh, Mcee, Mmut, Aldh6a1, Oxct1, Oxct2b, Dbt, Bckdhb, Bckdha, Dld, Pccb, Pcca

Subsystem: Valine